Methane metabolism in Escherichia coli O104 H4 str 11 4623
Subsystem of AGORA2 Escherichia coli O104 H4 str 11 4623, a genome-scale metabolic model of Escherichia coli O104 H4 str 11 4623, version 2.01. It holds 5 reactions and 6 genes.

reaction | equation | compartment | EC | gene rule | PMID
6-phospho-3-hexuloisomerase | D-arabino-6-Phospho-hex-3-ulose <-> D-Fructose 6-phosphate | cytosol | 5.3.1.27 | EUJG_RS10750 or WP_001149592.1 | -
alpha,beta-Dihydroxyethyl-TPP:formaldehyde glycolaldehydetransferase | alpha,beta-Dihydroxyethyl-ThDP + formaldehyde <-> glycerone + proton + Thiamine diphosphate | cytosol | - | WP_000006808.1 | -
D-Xylulose-5-phosphate:formaldehyde glycolaldehydetransferase | formaldehyde + D-xylulose 5-phosphate(2-) <-> glycerone + Glyceraldehyde 3-phosphate | cytosol | - | WP_000006808.1 | -
formaldehyde dehydrogenase | hydroxymethylglutathione + Nicotinamide adenine dinucleotide <-> S-formylglutathionate(1-) + proton + Nicotinamide adenine dinucleotide - reduced | cytosol | 1.1.1, 1.1.1.284 | EUJG_RS04300 or WP_000842102.1 | -
S-(hydroxymethyl)glutathione:NADP+ oxidoreductase | S-(hydroxymethyl)glutathione(1-) + Nicotinamide adenine dinucleotide phosphate <-> S-formylglutathionate(1-) + proton + Nicotinamide adenine dinucleotide phosphate - reduced | cytosol | 1.1.1.284 | WP_000646142.1 or (WP_000842102.1 or EUJG_RS04300) | -